One subsystem of iCN718 strain model 470.3352, a genome-scale metabolic model of Acinetobacter baumannii strain 470.3352: 11 reactions and 7 genes.

1. Erythrose 4-phosphate dehydrogenase, EC 1.2.1.72
   D-Erythrose 4-phosphate + H2O + NAD+ <=> 4-Phospho-D-erythronate + 2 H+ + NADH  (cytosol)
   Genes: ABAYE2594

2. Erythronate 4-phosphate (4per) dehydrogenase, EC 1.1.1.290
   4-Phospho-D-erythronate + NAD+ <=> H+ + NADH + 2-Oxo-3-hydroxy-4-phosphobutanoate  (cytosol)
   Genes: ABAYE0853

3. O-Phospho-4-hydroxy-L-threonine:2-oxoglutarate aminotransferase, EC 2.6.1.52
   L-Glutamate + 2-Oxo-3-hydroxy-4-phosphobutanoate <=> 2-Oxoglutarate + O-Phospho-4-hydroxy-L-threonine  (cytosol)
   Genes: ABAYE0877

4. 4-Hydroxy-L-threonine synthase, EC 4.2.3, 4.2.3.1
   H2O + O-Phospho-4-hydroxy-L-threonine => 4-Hydroxy-L-threonine + Phosphate  (cytosol)
   Genes: ABAYE3531

5. HT44D
   H+ + NAD+ + O-Phospho-4-hydroxy-L-threonine => 3-Amino-2-oxopropyl phosphate + CO2 + NADH  (cytosol)
   Genes: ABAYE0489

6. P5PSDP
   3-Amino-2-oxopropyl phosphate + 1-deoxy-D-xylulose 5-phosphate + NAD+ => CO2 + 2 H2O + H+ + NADH + Pyridoxine 5'-phosphate + Phosphate  (cytosol)
   Genes: ABAYE0945

7. Pyridoxine 5'-phosphate oxidase, EC 1.4.3.5
   O2 + Pyridoxine 5'-phosphate => Hydrogen peroxide + Pyridoxal 5'-phosphate  (cytosol)
   Genes: ABAYE0168

8. Pyridoxal 5-phosphate phosphatase, EC 3.1.3.74
   H2O + Pyridoxal 5'-phosphate => Phosphate + Pyridoxal  (cytosol)

9. Pyridoxine oxidase, EC 1.1.3.12, 1.4.3.5
   O2 + Pyridoxine <=> Hydrogen peroxide + Pyridoxal  (cytosol)
   Genes: ABAYE0168

10. Pyridoxal oxidase, EC 1.4.3.5
   2 H2O + Ammonium + 0.5 O2 + Pyridoxal <=> 2 Hydrogen peroxide + Pyridoxamine  (cytosol)
   Genes: ABAYE0168

11. Pyridoxamine 5'-phosphate oxidase, EC 1.4.3.5
   H2O + O2 + Pyridoxamine 5'-phosphate => Hydrogen peroxide + Ammonium + Pyridoxal 5'-phosphate  (cytosol)
   Genes: ABAYE0168

Genes: ABAYE2594, ABAYE0853, ABAYE0877, ABAYE3531, ABAYE0168, ABAYE0489, ABAYE0945

Subsystem: Vitamin B6 metabolism